acetone degradation I (to methylglyoxal) in an organism or community that the file does not name
Subsystem of Mergem of CHO translated to metanetx (mergem v1.1.0) (natJimenez/eukaryo_methods), a genome-scale metabolic model of an organism or community that the file does not name. It holds 3 reactions and 67 genes.

- acetone + a reduced [NADPH-hemoprotein reductase] + dioxygen => hydroxyacetone + an oxidized [NADPH-hemoprotein reductase] + H2O in the cytosol. acetone monooxygenase, encoded by gp_EGW__ONE____TWO____EIGHT____ONE____EIGHT______FOUR____SIX______ONE__ or gp_EGV__NINE____THREE____THREE____EIGHT____FOUR______FOUR____SIX______ONE__ or gp_EGW__ONE____ZERO____FIVE____FOUR____FIVE______FOUR____SIX______ONE__ or gp_EGV__NINE____SEVEN____FIVE____TWO____SIX______FOUR____SIX______ONE__ or gp_EGV__NINE____SEVEN____THREE____THREE____SEVEN______FOUR____SIX______ONE__ or gp_EGW__ZERO____SIX____FOUR____TWO____ZERO______FOUR____SIX______ONE__ or gp_EGV__NINE____FOUR____FIVE____FIVE____FOUR______FOUR____SIX______ONE__ or gp_EGW__ONE____TWO____FOUR____SEVEN____ONE______FOUR____SIX______ONE__ or gp_EGV__NINE____FOUR____FIVE____FIVE____SIX______FOUR____SIX______ONE__ or gp_EGW__ONE____ZERO____FIVE____FOUR____ONE______FOUR____SIX______ONE__ or gp_EGW__ZERO____SIX____FOUR____TWO____SIX______FOUR____SIX______ONE__ or gp_EGW__ZERO____FOUR____EIGHT____ONE____FOUR______FOUR____SIX______ONE__ or gp_EGV__NINE____FIVE____FIVE____ZERO____ONE______FOUR____SIX______ONE__ or gp_EGV__NINE____THREE____THREE____EIGHT____SIX______FOUR____SIX______ONE__ or gp_EGW__ONE____ZERO____SIX____SEVEN____FIVE______FOUR____SIX______ONE__ or gp_EGW__ONE____FIVE____TWO____SEVEN____FIVE______FOUR____SIX______ONE__ or gp_EGW__ONE____THREE____ONE____NINE____FOUR______FOUR____SIX______ONE__ or gp_EGW__ZERO____FOUR____EIGHT____ONE____FIVE______FOUR____SIX______ONE__ or gp_EGV__NINE____FIVE____ONE____SEVEN____TWO______FOUR____SIX______ONE__ or gp_EGV__NINE____SIX____TWO____NINE____SIX______FOUR____SIX______ONE__ or gp_EGW__ZERO____TWO____ZERO____NINE____EIGHT______FOUR____SIX______ONE__ or gp_EGW__ONE____FOUR____ONE____FOUR____FOUR______FOUR____SIX______ONE__ or gp_EGV__NINE____FIVE____FOUR____NINE____TWO______FOUR____SIX______ONE__ or gp_EGW__ONE____FOUR____EIGHT____ONE____FIVE______FOUR____SIX______ONE__ or gp_EGV__NINE____FIVE____FOUR____NINE____THREE______FOUR____SIX______ONE__ or gp_EGW__ZERO____TWO____ZERO____NINE____SEVEN______FOUR____SIX______ONE__ or gp_EGV__NINE____FIVE____FOUR____NINE____ONE______FOUR____SIX______ONE__ or gp_EGV__NINE____FOUR____FIVE____FIVE____EIGHT______FOUR____SIX______ONE__ or gp_EGW__ONE____FOUR____ONE____SEVEN____NINE______FOUR____SIX______ONE__ or gp_EGV__NINE____FOUR____TWO____TWO____SIX______FOUR____SIX______ONE__ or gp_EGW__ZERO____SIX____FOUR____TWO____FIVE______FOUR____SIX______ONE__ or gp_EGV__NINE____FIVE____FOUR____NINE____FOUR______FOUR____SIX______ONE__ or gp_EGW__ZERO____SIX____FOUR____TWO____TWO______FOUR____SIX______ONE__ or gp_EGW__ONE____TWO____FOUR____SEVEN____TWO______FOUR____SIX______ONE__ or gp_EGV__NINE____FIVE____ONE____SEVEN____FOUR______FOUR____SIX______ONE__ or gp_EGV__NINE____FIVE____ONE____SEVEN____THREE______FOUR____SIX______ONE__ or gp_EGW__ZERO____SIX____FOUR____TWO____THREE______FOUR____SIX______ONE__ or gp_EGW__ONE____ZERO____FIVE____FOUR____ZERO______FOUR____SIX______ONE__ or gp_EGW__ONE____ZERO____FIVE____FOUR____TWO______FOUR____SIX______ONE__ or gp_EGW__ONE____THREE____ONE____NINE____FIVE______FOUR____SIX______ONE__ or gp_EGW__ONE____FOUR____ONE____FOUR____FIVE______FOUR____SIX______ONE__ or gp_EGV__NINE____FOUR____FIVE____FIVE____FIVE______FOUR____SIX______ONE__ or gp_EGW__ZERO____THREE____EIGHT____NINE____FOUR______FOUR____SIX______ONE__ or gp_EGV__NINE____FOUR____FIVE____FIVE____NINE______FOUR____SIX______ONE__ or gp_EGV__NINE____FIVE____EIGHT____NINE____THREE______FOUR____SIX______ONE__ or gp_EGW__ONE____ZERO____SIX____SEVEN____THREE______FOUR____SIX______ONE__ or gp_EGV__NINE____FIVE____ONE____SEVEN____FIVE______FOUR____SIX______ONE__ or gp_EGV__NINE____FOUR____FIVE____FIVE____SEVEN______FOUR____SIX______ONE__ or gp_EGW__ONE____FOUR____EIGHT____ONE____SIX______FOUR____SIX______ONE__ or gp_EGW__ZERO____FOUR____ONE____SEVEN____EIGHT______FOUR____SIX______ONE__ or gp_EGV__NINE____FIVE____FOUR____NINE____SIX______FOUR____SIX______ONE__ or gp_EGV__NINE____FIVE____EIGHT____NINE____FOUR______FOUR____SIX______ONE__ or gp_EGV__NINE____FIVE____EIGHT____NINE____FIVE______FOUR____SIX______ONE__ or gp_EGW__ONE____ZERO____SIX____SEVEN____EIGHT______FOUR____SIX______ONE__ or gp_EGW__ONE____ZERO____SIX____SEVEN____SIX______FOUR____SIX______ONE__ or gp_EGW__ZERO____SIX____FOUR____TWO____FOUR______FOUR____SIX______ONE__ or gp_EGW__ONE____TWO____ONE____TWO____TWO______FOUR____SIX______ONE__ or gp_EGV__NINE____NINE____ONE____TWO____TWO______FOUR____SIX______ONE__ or gp_EGW__ONE____ZERO____SIX____SEVEN____SEVEN______FOUR____SIX______ONE__ or gp_EGW__ONE____TWO____EIGHT____ONE____SEVEN______FOUR____SIX______ONE__ or gp_EGW__ONE____ZERO____SIX____SEVEN____FOUR______FOUR____SIX______ONE__ or gp_EGW__ONE____TWO____ONE____TWO____ZERO______FOUR____SIX______ONE__ or gp_EGW__ONE____TWO____ONE____TWO____ONE______FOUR____SIX______ONE__ or gp_EGV__NINE____THREE____FIVE____ONE____FIVE______FOUR____SIX______ONE__ or gp_EGW__ONE____TWO____ONE____EIGHT____SIX______FOUR____SIX______ONE__ or gp_EGV__NINE____SEVEN____THREE____THREE____FIVE______FOUR____SIX______ONE__ or gp_EGV__NINE____NINE____ONE____TWO____THREE______FOUR____SIX______ONE__.
- hydroxyacetone + dioxygen + a reduced [NADPH-hemoprotein reductase] => 1,1-dihydroxypropan-2-one + H2O + an oxidized [NADPH-hemoprotein reductase] in the cytosol. RXN-17625, no gene assigned.
- 1,1-dihydroxypropan-2-one => methylglyoxal + H2O in the cytosol. RXN-17626, no gene assigned.

Genes: gp_EGW__ONE____TWO____EIGHT____ONE____EIGHT______FOUR____SIX______ONE__, gp_EGV__NINE____THREE____THREE____EIGHT____FOUR______FOUR____SIX______ONE__, gp_EGW__ONE____ZERO____FIVE____FOUR____FIVE______FOUR____SIX______ONE__, gp_EGV__NINE____SEVEN____FIVE____TWO____SIX______FOUR____SIX______ONE__, gp_EGV__NINE____SEVEN____THREE____THREE____SEVEN______FOUR____SIX______ONE__, gp_EGW__ZERO____SIX____FOUR____TWO____ZERO______FOUR____SIX______ONE__, gp_EGV__NINE____FOUR____FIVE____FIVE____FOUR______FOUR____SIX______ONE__, gp_EGW__ONE____TWO____FOUR____SEVEN____ONE______FOUR____SIX______ONE__, gp_EGV__NINE____FOUR____FIVE____FIVE____SIX______FOUR____SIX______ONE__, gp_EGW__ONE____ZERO____FIVE____FOUR____ONE______FOUR____SIX______ONE__, gp_EGW__ZERO____SIX____FOUR____TWO____SIX______FOUR____SIX______ONE__, gp_EGW__ZERO____FOUR____EIGHT____ONE____FOUR______FOUR____SIX______ONE__, gp_EGV__NINE____FIVE____FIVE____ZERO____ONE______FOUR____SIX______ONE__, gp_EGV__NINE____THREE____THREE____EIGHT____SIX______FOUR____SIX______ONE__, gp_EGW__ONE____ZERO____SIX____SEVEN____FIVE______FOUR____SIX______ONE__, gp_EGW__ONE____FIVE____TWO____SEVEN____FIVE______FOUR____SIX______ONE__, gp_EGW__ONE____THREE____ONE____NINE____FOUR______FOUR____SIX______ONE__, gp_EGW__ZERO____FOUR____EIGHT____ONE____FIVE______FOUR____SIX______ONE__, gp_EGV__NINE____FIVE____ONE____SEVEN____TWO______FOUR____SIX______ONE__, gp_EGV__NINE____SIX____TWO____NINE____SIX______FOUR____SIX______ONE__, gp_EGW__ZERO____TWO____ZERO____NINE____EIGHT______FOUR____SIX______ONE__, gp_EGW__ONE____FOUR____ONE____FOUR____FOUR______FOUR____SIX______ONE__, gp_EGV__NINE____FIVE____FOUR____NINE____TWO______FOUR____SIX______ONE__, gp_EGW__ONE____FOUR____EIGHT____ONE____FIVE______FOUR____SIX______ONE__, gp_EGV__NINE____FIVE____FOUR____NINE____THREE______FOUR____SIX______ONE__, gp_EGW__ZERO____TWO____ZERO____NINE____SEVEN______FOUR____SIX______ONE__, gp_EGV__NINE____FIVE____FOUR____NINE____ONE______FOUR____SIX______ONE__, gp_EGV__NINE____FOUR____FIVE____FIVE____EIGHT______FOUR____SIX______ONE__, gp_EGW__ONE____FOUR____ONE____SEVEN____NINE______FOUR____SIX______ONE__, gp_EGV__NINE____FOUR____TWO____TWO____SIX______FOUR____SIX______ONE__, gp_EGW__ZERO____SIX____FOUR____TWO____FIVE______FOUR____SIX______ONE__, gp_EGV__NINE____FIVE____FOUR____NINE____FOUR______FOUR____SIX______ONE__, gp_EGW__ZERO____SIX____FOUR____TWO____TWO______FOUR____SIX______ONE__, gp_EGW__ONE____TWO____FOUR____SEVEN____TWO______FOUR____SIX______ONE__, gp_EGV__NINE____FIVE____ONE____SEVEN____FOUR______FOUR____SIX______ONE__, gp_EGV__NINE____FIVE____ONE____SEVEN____THREE______FOUR____SIX______ONE__, gp_EGW__ZERO____SIX____FOUR____TWO____THREE______FOUR____SIX______ONE__, gp_EGW__ONE____ZERO____FIVE____FOUR____ZERO______FOUR____SIX______ONE__, gp_EGW__ONE____ZERO____FIVE____FOUR____TWO______FOUR____SIX______ONE__, gp_EGW__ONE____THREE____ONE____NINE____FIVE______FOUR____SIX______ONE__, gp_EGW__ONE____FOUR____ONE____FOUR____FIVE______FOUR____SIX______ONE__, gp_EGV__NINE____FOUR____FIVE____FIVE____FIVE______FOUR____SIX______ONE__, gp_EGW__ZERO____THREE____EIGHT____NINE____FOUR______FOUR____SIX______ONE__, gp_EGV__NINE____FOUR____FIVE____FIVE____NINE______FOUR____SIX______ONE__, gp_EGV__NINE____FIVE____EIGHT____NINE____THREE______FOUR____SIX______ONE__, gp_EGW__ONE____ZERO____SIX____SEVEN____THREE______FOUR____SIX______ONE__, gp_EGV__NINE____FIVE____ONE____SEVEN____FIVE______FOUR____SIX______ONE__, gp_EGV__NINE____FOUR____FIVE____FIVE____SEVEN______FOUR____SIX______ONE__, gp_EGW__ONE____FOUR____EIGHT____ONE____SIX______FOUR____SIX______ONE__, gp_EGW__ZERO____FOUR____ONE____SEVEN____EIGHT______FOUR____SIX______ONE__, gp_EGV__NINE____FIVE____FOUR____NINE____SIX______FOUR____SIX______ONE__, gp_EGV__NINE____FIVE____EIGHT____NINE____FOUR______FOUR____SIX______ONE__, gp_EGV__NINE____FIVE____EIGHT____NINE____FIVE______FOUR____SIX______ONE__, gp_EGW__ONE____ZERO____SIX____SEVEN____EIGHT______FOUR____SIX______ONE__, gp_EGW__ONE____ZERO____SIX____SEVEN____SIX______FOUR____SIX______ONE__, gp_EGW__ZERO____SIX____FOUR____TWO____FOUR______FOUR____SIX______ONE__, gp_EGW__ONE____TWO____ONE____TWO____TWO______FOUR____SIX______ONE__, gp_EGV__NINE____NINE____ONE____TWO____TWO______FOUR____SIX______ONE__, gp_EGW__ONE____ZERO____SIX____SEVEN____SEVEN______FOUR____SIX______ONE__, gp_EGW__ONE____TWO____EIGHT____ONE____SEVEN______FOUR____SIX______ONE__, gp_EGW__ONE____ZERO____SIX____SEVEN____FOUR______FOUR____SIX______ONE__, gp_EGW__ONE____TWO____ONE____TWO____ZERO______FOUR____SIX______ONE__, gp_EGW__ONE____TWO____ONE____TWO____ONE______FOUR____SIX______ONE__, gp_EGV__NINE____THREE____FIVE____ONE____FIVE______FOUR____SIX______ONE__, gp_EGW__ONE____TWO____ONE____EIGHT____SIX______FOUR____SIX______ONE__, gp_EGV__NINE____SEVEN____THREE____THREE____FIVE______FOUR____SIX______ONE__, gp_EGV__NINE____NINE____ONE____TWO____THREE______FOUR____SIX______ONE__